ecHuman-integrated (HanhanXioyoge/ECOMAP): Transport (part 24 of 39)
Organism: Homo sapiens
8982 reactions and 651 genes.
The model file names no subsystems; reactions are grouped by the subsystem or pathway that their identifiers have in BiGG, VMH, KEGG or MetaCyc, so a group may be only a fragment of its pathway.

5331. MAR08865
   16-hydroxyhexadecanoic acid [cytosol] ⇌ 16-hydroxyhexadecanoic acid [extracellular]

5332. Transport of Phytanoylcoa from Cytosol to Peroxisomes.
   ATP [cytosol] + 2 H2O [cytosol] + 3(S)-Phytanoyl Coenzyme A [cytosol] → ADP [cytosol] + CoA [cytosol] + H+ [cytosol] + Pi [cytosol] + Dibenzo[A,L]Pyrene-11,12-Diol [peroxisome]
   Genes: ABCD3

5333. Transport of Sebacic Acid into Cytosol (Diffusion)
   Sebacicacid [peroxisome] ⇌ Sebacicacid [cytosol]

5334. Transport of Sebacic Acid by Diffusion
   Sebacicacid [cytosol] ⇌ Sebacicacid [extracellular]

5335. Transport of Stearidonylcoa into Peroxisomes.
   (6Z,9Z,12Z,15Z)-octadecatetraenoyl-CoA [cytosol] + ATP [cytosol] + H2O [cytosol] → (6Z,9Z,12Z,15Z)-octadecatetraenoyl-CoA [peroxisome] + ADP [cytosol] + H+ [cytosol] + Pi [cytosol]
   Genes: ABCD1

5336. Transport of Suberic Acid into Cytosol (Diffusion)
   Suberic Acid [peroxisome] ⇌ Suberic Acid [cytosol]

5337. Transport of Suberic Acid by Diffusion
   Suberic Acid [cytosol] ⇌ Suberic Acid [extracellular]

5338. Transport of Suberyl Carnitine into Cytosol
   Suberyl Carnitine [peroxisome] ⇌ Suberyl Carnitine [cytosol]
   Genes: SLC25A20

5339. Transport of Suberyl Carnitine
   Suberyl Carnitine [extracellular] ⇌ Suberyl Carnitine [cytosol]

5340. Transport of Alanylalanine by the Apical Pept1 Amino Acid Transporters
   H+ [extracellular] + D-alanyl-D-alanine [extracellular] → H+ [cytosol] + D-alanyl-D-alanine [cytosol]
   Genes: SLC15A1

5341. Transport of L-Carnosine by the Apical Pept1 Amino Acid Transporters
   carnosine [extracellular] + H+ [extracellular] → carnosine [cytosol] + H+ [cytosol]
   Genes: SLC15A1

5342. Transport of Carnosine
   carnosine [extracellular] ⇌ carnosine [cytosol]

5343. Transport of L-Carnosine by Hpt3 Or Hpt4 Peptide Transporter
   carnosine [lysosome] → carnosine [cytosol]
   Genes: SLC15A3 or SLC15A4

5344. MAR06890
   4-hydroxybenzoate [cytosol] ⇌ 4-hydroxybenzoate [mitochondria]

5345. Transport of Glycyl-Glycine by the Apical Pept1 Amino Acid Transporters
   Glycyl-Glycine [extracellular] → Glycyl-Glycine [cytosol]
   Genes: SLC15A1

5346. Transport of Glycylphenylalanine by the Apical Pept1 Amino Acid Transporters
   H+ [extracellular] + Glycyl-Phenylalanine [extracellular] → H+ [cytosol] + Glycyl-Phenylalanine [cytosol]
   Genes: SLC15A1

5347. MAR06902
   all-trans-decaprenyl-diphosphate [cytosol] ⇌ all-trans-decaprenyl-diphosphate [mitochondria]

5348. ATP phosphohydrolase, EC 3.6.1.3, 3.6.1.5, 3.6.3.1, 3.6.3.10, 3.6.3.14, 3.6.3.8, 3.6.3.9, 3.6.4.3, 3.6.4.4, 3.6.4.6, 3.6.4.12, 3.6.4.13
   ADP [mitochondria] + 3 H+ [inner mitochondria] + Pi [mitochondria] → ATP [mitochondria] + 2 H+ [mitochondria] + H2O [mitochondria]
   Genes: ATP5F1D and ATP5F1B and ATP5PB and ATP5F1E and ATP5MC2 and ATP5F1A and ATP5MC3 and ATP5PF and ATP5MJ and ATP5MC1 and ATP5F1C and ATP5MG and ATP5PD and ATP5ME and ATP5MK and MT-ATP6 and MT-ATP8 and ATP5MF and ATP5PO and ATP5MGL and ATP5F1EP2

5349. Transport of Glycylsarcosine by the Apical Pept1 Amino Acid Transporters
   H+ [extracellular] + Glycylsarcosine [extracellular] → H+ [cytosol] + Glycylsarcosine [cytosol]
   Genes: SLC15A1

5350. NADH:ubiquinone oxidoreductase, EC 1.6.5.3
   5 H+ [mitochondria] + NADH [mitochondria] + ubiquinone [mitochondria] → 4 H+ [inner mitochondria] + NAD+ [mitochondria] + ubiquinol [mitochondria]
   Genes: NDUFS1 and NDUFA9 and NDUFB6 and NDUFS2 and NDUFS3 and NDUFA8 and NDUFB4 and NDUFB2 and NDUFS5 and MT-ND6 and NDUFA3 and NDUFS4 and MT-ND1 and NDUFC2 and NDUFB11 and MT-ND2 and NDUFB7 and MT-ND3 and NDUFAB1 and MT-ND4 and NDUFB5 and NDUFS8 and NDUFA12 and MT-ND5 and NDUFA10 and NDUFB10 and NDUFC1 and NDUFA2 and NDUFA11 and MT-ND4L and NDUFA13 and NDUFB9 and NDUFV2 and NDUFA6 and NDUFB8 and NDUFB3 and NDUFS7 and NDUFS6 and NDUFA7 and NDUFV3 and NDUFA1 and NDUFB1 and NDUFA5 and NDUFV1

5351. MAR06937
   spermidine [cytosol] ⇌ spermidine [peroxisome]

5352. Transport of L-Histidine by Hpt3 Or Hpt4 Peptide Transporters
   H+ [lysosome] + histidine [lysosome] → H+ [cytosol] + histidine [cytosol]
   Genes: SLC15A3

5353. Transport of L-Histidine by Hpt3 Or Hpt4 Peptide Transporters
   H+ [lysosome] + histidine [lysosome] → H+ [cytosol] + histidine [cytosol]
   Genes: SLC15A4

5354. Transport of 5-HPETE into the Enterocytes
   2 5(S)-HPETE [cytosol] ⇌ 2 5(S)-HPETE [endoplasmic reticulum]
   Genes: FABP1

5355. MAR07109
   benzo[a]pyrene [extracellular] → benzo[a]pyrene [cytosol]

5356. MAR07111
   naphthalene [extracellular] → naphthalene [cytosol]

5357. MAR07113
   aflatoxin B1 [extracellular] → aflatoxin B1 [cytosol]

5358. MAR07115
   trichloroethene [extracellular] → trichloroethene [cytosol]

5359. MAR07117
   bromobenzene [extracellular] → bromobenzene [cytosol]

5360. MAR07119
   7,12-dimethylbenz[a]anthracene [extracellular] → 7,12-dimethylbenz[a]anthracene [cytosol]

5361. MAR07121
   4-(n-nitrosomethylamino)-1-(3-pyridyl)-1-butanone [extracellular] → 4-(n-nitrosomethylamino)-1-(3-pyridyl)-1-butanone [cytosol]

5362. MAR07123
   1-nitronaphthalene [extracellular] → 1-nitronaphthalene [cytosol]

5363. MAR07125
   1,1-dichloroethylene [extracellular] → 1,1-dichloroethylene [cytosol]

5364. MAR07127
   1,2-dibromoethane [extracellular] → 1,2-dibromoethane [cytosol]

5365. Transport of Leucylglycine by the Apical Pept1 Amino Acid Transporters
   H+ [extracellular] + Leucyl-Glycine [extracellular] → H+ [cytosol] + Leucyl-Glycine [cytosol]
   Genes: SLC15A1

5366. MAR07182
   G00032 [Golgi apparatus] → G00032 [extracellular]

5367. MAR07199
   [protein]-L-serine [cytosol] ⇌ [protein]-L-serine [lysosome]

5368. MAR07198
   [protein]-L-serine [lysosome] ⇌ [protein]-L-serine [endoplasmic reticulum]

5369. MAR07432
   [protein]-L-serine [Golgi apparatus] ⇌ [protein]-L-serine [lysosome]

5370. MAR07201
   Xyl-L-Ser-[protein] [endoplasmic reticulum] → Xyl-L-Ser-[protein] [Golgi apparatus]

5371. MAR07223
   heparan sulfate proteoglycan [Golgi apparatus] → heparan sulfate proteoglycan [extracellular]

5372. MAR07224
   heparan sulfate proteoglycan [extracellular] → heparan sulfate proteoglycan [lysosome]

5373. MAR07228, EC 2.3.1.78
   acetyl-CoA [cytosol] + heparan sulfate, degradation product 2 [lysosome] → CoA [cytosol] + H+ [lysosome] + heparan sulfate, degradation product 3 [lysosome]
   Genes: HGSNAT

5374. MAR07233, EC 2.3.1.78
   acetyl-CoA [cytosol] + heparan sulfate, degradation product 7 [lysosome] → CoA [cytosol] + H+ [lysosome] + heparan sulfate, degradation product 8 [lysosome]
   Genes: HGSNAT

5375. MAR07239, EC 2.3.1.78
   acetyl-CoA [cytosol] + heparan sulfate, degradation product 13 [lysosome] → CoA [cytosol] + H+ [lysosome] + heparan sulfate, degradation product 14 [lysosome]
   Genes: HGSNAT

5376. MAR07245, EC 2.3.1.78
   acetyl-CoA [cytosol] + heparan sulfate, degradation product 19 [lysosome] → CoA [cytosol] + H+ [lysosome] + heparan sulfate, degradation product 20 [lysosome]
   Genes: HGSNAT

5377. MAR07252
   D-xylose [lysosome] → D-xylose [cytosol]

5378. MAR08867
   D-xylose [cytosol] ⇌ D-xylose [extracellular]
   Genes: SLC2A3

5379. MAR07253
   xylitol [cytosol] ⇌ xylitol [extracellular]

5380. MAR07257
   dolichyl-phosphate [endoplasmic reticulum] → dolichyl-phosphate [cytosol]

5381. MAR07272
   dolichyl-phosphate-D-mannose [cytosol] → dolichyl-phosphate-D-mannose [endoplasmic reticulum]

5382. MAR07273
   G00006 [cytosol] → G00006 [endoplasmic reticulum]

5383. MAR07283
   [protein]-L-asparagine [cytosol] ⇌ [protein]-L-asparagine [lysosome]

5384. MAR07284
   [protein]-L-asparagine [lysosome] ⇌ [protein]-L-asparagine [endoplasmic reticulum]

5385. MAR07294
   glucosyl-(alpha-D-mannosyl)6-beta-D-mannosyl-diacetylchitobiosyl-L-asparagine (protein) [endoplasmic reticulum] → glucosyl-(alpha-D-mannosyl)6-beta-D-mannosyl-diacetylchitobiosyl-L-asparagine (protein) [Golgi apparatus]

5386. MAR07295
   (alpha-D-Glucosyl)3-(alpha-D-mannosyl)8-beta-D-mannosyl-diacetylchitobiosyl-L-asparagine (protein) [endoplasmic reticulum] → (alpha-D-Glucosyl)3-(alpha-D-mannosyl)8-beta-D-mannosyl-diacetylchitobiosyl-L-asparagine (protein) [Golgi apparatus]

5387. MAR07296
   (alpha-D-Glucosyl)2-(alpha-D-mannosyl)8-beta-D-mannosyl-diacetylchitobiosyl-L-asparagine (protein) [endoplasmic reticulum] → (alpha-D-Glucosyl)2-(alpha-D-mannosyl)8-beta-D-mannosyl-diacetylchitobiosyl-L-asparagine (protein) [Golgi apparatus]

5388. MAR07297
   (alpha-D-Glucosyl)-(alpha-D-mannosyl)8-beta-D-mannosyl-diacetylchitobiosyl-L-asparagine (protein) [endoplasmic reticulum] → (alpha-D-Glucosyl)-(alpha-D-mannosyl)8-beta-D-mannosyl-diacetylchitobiosyl-L-asparagine (protein) [Golgi apparatus]

5389. MAR07298
   glucosyl-(alpha-D-mannosyl)7-beta-D-mannosyl-diacetylchitobiosyl-L-asparagine, isoform B (protein) [endoplasmic reticulum] → glucosyl-(alpha-D-mannosyl)7-beta-D-mannosyl-diacetylchitobiosyl-L-asparagine, isoform B (protein) [Golgi apparatus]

5390. MAR07299
   glucosyl-(alpha-D-mannosyl)7-beta-D-mannosyl-diacetylchitobiosyl-L-asparagine, isoform C (protein) [endoplasmic reticulum] → glucosyl-(alpha-D-mannosyl)7-beta-D-mannosyl-diacetylchitobiosyl-L-asparagine, isoform C (protein) [Golgi apparatus]

5391. MAR07300
   (alpha-D-mannosyl)7-beta-D-mannosyl-diacetylchitobiosyl-L-asparagine, isoform B (protein) [endoplasmic reticulum] → (alpha-D-mannosyl)7-beta-D-mannosyl-diacetylchitobiosyl-L-asparagine, isoform B (protein) [Golgi apparatus]

5392. MAR07307
   (alpha-D-mannosyl)8-beta-D-mannosyl-diacetylchitobiosyl-L-asparagine (protein) [endoplasmic reticulum] → (alpha-D-mannosyl)8-beta-D-mannosyl-diacetylchitobiosyl-L-asparagine (protein) [Golgi apparatus]

5393. MAR07330
   G00022 [Golgi apparatus] → G00022 [extracellular]

5394. MAR07372
   keratan sulfate I [Golgi apparatus] → keratan sulfate I [extracellular]

5395. MAR07374
   keratan sulfate I [extracellular] → keratan sulfate I [lysosome]

5396. MAR07430
   mannose [lysosome] → mannose [cytosol]

5397. MAR04973
   mannose [cytosol] ⇌ mannose [extracellular]
   Genes: SLC2A3 or SLC2A1 or SLC2A2

5398. MAR04975
   mannose [extracellular] + Na+ [extracellular] → mannose [cytosol] + Na+ [cytosol]
   Genes: SLC5A9

5399. MAR07431
   [protein]-L-serine [cytosol] ⇌ [protein]-L-serine [Golgi apparatus]

5400. MAR07437
   sialyl-Tn antigen [Golgi apparatus] → sialyl-Tn antigen [cytosol]

5401. MAR07184
   sialyl-Tn antigen [cytosol] ⇌ sialyl-Tn antigen [extracellular]

5402. MAR07453
   keratan sulfate II (core 2-linked) [Golgi apparatus] → keratan sulfate II (core 2-linked) [extracellular]

5403. MAR07454
   keratan sulfate II (core 2-linked) [extracellular] → keratan sulfate II (core 2-linked) [lysosome]

5404. MAR07482
   keratan sulfate II (core 4-linked) [Golgi apparatus] → keratan sulfate II (core 4-linked) [extracellular]

5405. MAR07483
   keratan sulfate II (core 4-linked) [extracellular] → keratan sulfate II (core 4-linked) [lysosome]

5406. MAR07499
   chondroitin sulfate A (GalNAc4S-GlcA) proteoglycan [Golgi apparatus] → chondroitin sulfate A (GalNAc4S-GlcA) proteoglycan [extracellular]
   Genes: SLC29A2

5407. MAR07500
   chondroitin sulfate A (GalNAc4S-GlcA) proteoglycan [extracellular] → chondroitin sulfate A (GalNAc4S-GlcA) proteoglycan [lysosome]

5408. MAR07511
   chondroitin sulfate B - dermatan sulfate (IdoA2S-GalNAc4S) proteoglycan [Golgi apparatus] → chondroitin sulfate B - dermatan sulfate (IdoA2S-GalNAc4S) proteoglycan [extracellular]

5409. MAR07512
   chondroitin sulfate B - dermatan sulfate (IdoA2S-GalNAc4S) proteoglycan [extracellular] → chondroitin sulfate B - dermatan sulfate (IdoA2S-GalNAc4S) proteoglycan [lysosome]

5410. MAR07523
   chondroitin sulfate C (GalNAc6S-GlcA) proteoglycan [Golgi apparatus] → chondroitin sulfate C (GalNAc6S-GlcA) proteoglycan [extracellular]

5411. MAR07524
   chondroitin sulfate C (GalNAc6S-GlcA) proteoglycan [extracellular] → chondroitin sulfate C (GalNAc6S-GlcA) proteoglycan [lysosome]

5412. MAR07539
   chondroitin sulfate D (GlcNAc6S-GlcA2S) proteoglycan [Golgi apparatus] → chondroitin sulfate D (GlcNAc6S-GlcA2S) proteoglycan [extracellular]

5413. MAR07540
   chondroitin sulfate D (GlcNAc6S-GlcA2S) proteoglycan [extracellular] → chondroitin sulfate D (GlcNAc6S-GlcA2S) proteoglycan [lysosome]

5414. MAR07555
   chondroitin sulfate E (GalNAc4,6diS-GlcA) proteoglycan [Golgi apparatus] → chondroitin sulfate E (GalNAc4,6diS-GlcA) proteoglycan [extracellular]

5415. MAR07556
   chondroitin sulfate E (GalNAc4,6diS-GlcA) proteoglycan [extracellular] → chondroitin sulfate E (GalNAc4,6diS-GlcA) proteoglycan [lysosome]

5416. MAR07579
   PA6 [Golgi apparatus] → PA6 [extracellular]

5417. MAR07581
   PA6 [extracellular] → PA6 [lysosome]

5418. MAR07583
   n2m2nmasn [Golgi apparatus] ⇌ n2m2nmasn [extracellular]

5419. MAR07584
   n2m2nmasn [extracellular] → n2m2nmasn [lysosome]

5420. MAR07590
   acylglycerone-phosphate [cytosol] ⇌ acylglycerone-phosphate [peroxisome]

5421. MAR07596
   alkyl-glycerone-3-phosphate [cytosol] ⇌ alkyl-glycerone-3-phosphate [peroxisome]

5422. MAR07608
   2-acetyl-1-alkyl-sn-glycero-3-phosphocholine [cytosol] ⇌ 2-acetyl-1-alkyl-sn-glycero-3-phosphocholine [extracellular]

5423. MAR07609
   1-organyl-2-lyso-sn-glycero-3-phosphocholine [cytosol] ⇌ 1-organyl-2-lyso-sn-glycero-3-phosphocholine [extracellular]

5424. MAR07634_EXP_1
   3 5-hydroxy-L-tryptophan [cytosol] + 2 ATP [cytosol] + 2 H2O [cytosol] → 3 5-hydroxy-L-tryptophan [extracellular] + 2 ADP [cytosol] + 2 H+ [cytosol] + 2 Pi [cytosol]
   Genes: SLC18A1

5425. MAR07634_EXP_2
   3 5-hydroxy-L-tryptophan [cytosol] + 2 ATP [cytosol] + 2 H2O [cytosol] → 3 5-hydroxy-L-tryptophan [extracellular] + 2 ADP [cytosol] + 2 H+ [cytosol] + 2 Pi [cytosol]
   Genes: SLC18A2

5426. MAR07635_EXP_1
   3 adrenaline [cytosol] + 2 ATP [cytosol] + 2 H2O [cytosol] → 2 ADP [cytosol] + 3 adrenaline [extracellular] + 2 H+ [cytosol] + 2 Pi [cytosol]
   Genes: SLC18A1

5427. MAR07635_EXP_2
   3 adrenaline [cytosol] + 2 ATP [cytosol] + 2 H2O [cytosol] → 2 ADP [cytosol] + 3 adrenaline [extracellular] + 2 H+ [cytosol] + 2 Pi [cytosol]
   Genes: SLC18A2

5428. MAR07638
   H+ [cytosol] → H+ [mitochondria]
   Genes: SLC25A14 or UCP1 or SLC25A27 or UCP3 or UCP2

5429. MAR07653
   5-pp-inspP5 [cytosol] ⇌ 5-pp-inspP5 [nucleus]

5430. Efflux of Alpha-Tocopherol into the Lyphatics in Chylomicrons
   alpha-tocopherol [cytosol] + ATP [cytosol] + H2O [cytosol] → ADP [cytosol] + alpha-tocopherol [extracellular] + H+ [cytosol] + Pi [cytosol]
   Genes: ABCA1

5431. MAR07660
   apoC-lys [cytosol] ⇌ apoC-lys [extracellular]

5432. MAR07664
   biocytin [cytosol] ⇌ biocytin [nucleus]

5433. MAR07679
   1-methylnicotinamide [cytosol] + ATP [cytosol] + H2O [cytosol] → 1-methylnicotinamide [extracellular] + ADP [cytosol] + H+ [cytosol] + Pi [cytosol]

5434. MAR09618
   1-methylnicotinamide [cytosol] ⇌ 1-methylnicotinamide [extracellular]
   Genes: SLC22A2 or SLC22A1

5435. MAR07690
   PNP [cytosol] ⇌ PNP [extracellular]

5436. MAR07691_EXP_1
   ATP [cytosol] + cAMP [cytosol] + H2O [cytosol] → ADP [cytosol] + cAMP [extracellular] + H+ [cytosol] + Pi [cytosol]
   Genes: ABCC5

5437. MAR07691_EXP_2
   ATP [cytosol] + cAMP [cytosol] + H2O [cytosol] → ADP [cytosol] + cAMP [extracellular] + H+ [cytosol] + Pi [cytosol]
   Genes: ABCC11

5438. MAR07691_EXP_3
   ATP [cytosol] + cAMP [cytosol] + H2O [cytosol] → ADP [cytosol] + cAMP [extracellular] + H+ [cytosol] + Pi [cytosol]
   Genes: ABCC4

5439. MAR07692_EXP_1
   ATP [cytosol] + cGMP [cytosol] + H2O [cytosol] → ADP [cytosol] + cGMP [extracellular] + H+ [cytosol] + Pi [cytosol]
   Genes: ABCC5

5440. MAR07692_EXP_2
   ATP [cytosol] + cGMP [cytosol] + H2O [cytosol] → ADP [cytosol] + cGMP [extracellular] + H+ [cytosol] + Pi [cytosol]
   Genes: ABCC11

5441. MAR07692_EXP_3
   ATP [cytosol] + cGMP [cytosol] + H2O [cytosol] → ADP [cytosol] + cGMP [extracellular] + H+ [cytosol] + Pi [cytosol]
   Genes: ABCC4

5442. MAR07694_EXP_1
   H+ [cytosol] + K+ [Golgi apparatus] → H+ [Golgi apparatus] + K+ [cytosol]
   Genes: SLC9A7

5443. MAR07694_EXP_2
   H+ [cytosol] + K+ [Golgi apparatus] → H+ [Golgi apparatus] + K+ [cytosol]
   Genes: SLC9A8

5444. (reversible)
   H+ [Golgi apparatus] + K+ [cytosol] → H+ [cytosol] + K+ [Golgi apparatus]
   Genes: SLC9A7

5445. (reversible)
   H+ [Golgi apparatus] + K+ [cytosol] → H+ [cytosol] + K+ [Golgi apparatus]
   Genes: SLC9A8

5446. MAR07695_EXP_1
   H+ [cytosol] + Na+ [Golgi apparatus] → H+ [Golgi apparatus] + Na+ [cytosol]
   Genes: SLC9A7

5447. MAR07695_EXP_2
   H+ [cytosol] + Na+ [Golgi apparatus] → H+ [Golgi apparatus] + Na+ [cytosol]
   Genes: SLC9A8

5448. (reversible)
   H+ [Golgi apparatus] + Na+ [cytosol] → H+ [cytosol] + Na+ [Golgi apparatus]
   Genes: SLC9A7

5449. (reversible)
   H+ [Golgi apparatus] + Na+ [cytosol] → H+ [cytosol] + Na+ [Golgi apparatus]
   Genes: SLC9A8

5450. MAR07707
   glyoxalate [cytosol] ⇌ glyoxalate [peroxisome]

5451. MAR07708
   glyoxalate [cytosol] ⇌ glyoxalate [mitochondria]

5452. MAR07710
   adenine [cytosol] ⇌ adenine [lysosome]
   Genes: SLC29A3

5453. MAR07711
   AMP [cytosol] ⇌ AMP [lysosome]

5454. MAR07712
   AMP [cytosol] ⇌ AMP [nucleus]

5455. MAR07720
   CMP [cytosol] ⇌ CMP [lysosome]

5456. MAR07724
   dTMP [cytosol] ⇌ dTMP [lysosome]

5457. MAR07730
   CoA [cytosol] ⇌ CoA [lysosome]

5458. MAR07732
   dephospho-CoA [cytosol] ⇌ dephospho-CoA [lysosome]

5459. MAR07735
   heme [cytosol] ⇌ heme [extracellular]
   Genes: SLC46A1

5460. MAR07743_EXP_1
   GDP [cytosol] + H+ [cytosol] → GDP [Golgi apparatus] + H+ [Golgi apparatus]
   Genes: KPNA6

5461. MAR07743_EXP_2
   GDP [cytosol] + H+ [cytosol] → GDP [Golgi apparatus] + H+ [Golgi apparatus]
   Genes: XPO7

5462. MAR07743_EXP_3
   GDP [cytosol] + H+ [cytosol] → GDP [Golgi apparatus] + H+ [Golgi apparatus]
   Genes: XPO6

5463. (reversible)
   GDP [Golgi apparatus] + H+ [Golgi apparatus] → GDP [cytosol] + H+ [cytosol]
   Genes: KPNA6

5464. (reversible)
   GDP [Golgi apparatus] + H+ [Golgi apparatus] → GDP [cytosol] + H+ [cytosol]
   Genes: XPO7

5465. (reversible)
   GDP [Golgi apparatus] + H+ [Golgi apparatus] → GDP [cytosol] + H+ [cytosol]
   Genes: XPO6

5466. Transport of 3Aib_D into Mitochondria
   D-3-amino-isobutanoate [cytosol] ⇌ D-3-amino-isobutanoate [mitochondria]

5467. MAR07757
   H+ [inner mitochondria] + succinyl-CoA [cytosol] → H+ [mitochondria] + succinyl-CoA [mitochondria]
   Genes: DBI

5468. MAR07762
   H2O2 [cytosol] ⇌ H2O2 [lysosome]

5469. MAR07763
   H2O2 [cytosol] ⇌ H2O2 [nucleus]

5470. MAR07764
   Pi [cytosol] ⇌ Pi [nucleus]

5471. MAR07765
   SAM [cytosol] ⇌ SAM [nucleus]

5472. MAR07766
   SAM [cytosol] ⇌ SAM [endoplasmic reticulum]

5473. MAR07767
   SAH [cytosol] ⇌ SAH [nucleus]

5474. MAR07768
   SAH [cytosol] ⇌ SAH [endoplasmic reticulum]

5475. MAR07769
   SAH [cytosol] + SAM [mitochondria] → SAH [mitochondria] + SAM [cytosol]
   Genes: SLC25A26

5476. (reversible)
   SAH [mitochondria] + SAM [cytosol] → SAH [cytosol] + SAM [mitochondria]
   Genes: SLC25A26

5477. MAR07772
   NAD+ [endoplasmic reticulum] → NAD+ [cytosol]

5478. MAR07773
   NAD+ [cytosol] ⇌ NAD+ [nucleus]

5479. MAR07774
   NAD+ [cytosol] → NAD+ [extracellular]

5480. MAR07776
   NADH [cytosol] → NADH [endoplasmic reticulum]

5481. MAR07777
   NADP+ [peroxisome] → NADP+ [cytosol]

5482. MAR07778
   NADP+ [endoplasmic reticulum] → NADP+ [cytosol]

5483. MAR07779
   NADPH [cytosol] → NADPH [peroxisome]

5484. MAR07780
   NADPH [cytosol] → NADPH [endoplasmic reticulum]

5485. MAR07781
   ADP [cytosol] → ADP [extracellular]

5486. MAR07784
   AMP [cytosol] ⇌ AMP [endoplasmic reticulum]

5487. MAR07786
   ATP [cytosol] ⇌ ATP [nucleus]

5488. MAR07789
   FADH2 [cytosol] → FADH2 [endoplasmic reticulum]

5489. MAR07791
   FAD [endoplasmic reticulum] → FAD [cytosol]

5490. MAR07792
   GTP [cytosol] ⇌ GTP [nucleus]

5491. MAR07793
   H+ [cytosol] ⇌ H+ [Golgi apparatus]

5492. MAR07798
   CO [cytosol] ⇌ CO [extracellular]

5493. MAR07799_EXP_1
   ATP [cytosol] + 3 H+ [cytosol] + H2O [cytosol] → ADP [cytosol] + 4 H+ [lysosome] + Pi [cytosol]
   Genes: ATP6V0A1

5494. MAR07799_EXP_10
   ATP [cytosol] + 3 H+ [cytosol] + H2O [cytosol] → ADP [cytosol] + 4 H+ [lysosome] + Pi [cytosol]
   Genes: ATP6V0C

5495. MAR07799_EXP_2
   ATP [cytosol] + 3 H+ [cytosol] + H2O [cytosol] → ADP [cytosol] + 4 H+ [lysosome] + Pi [cytosol]
   Genes: ATP6V1H

5496. MAR07799_EXP_3
   ATP [cytosol] + 3 H+ [cytosol] + H2O [cytosol] → ADP [cytosol] + 4 H+ [lysosome] + Pi [cytosol]
   Genes: ATP6AP1

5497. MAR07799_EXP_4
   ATP [cytosol] + 3 H+ [cytosol] + H2O [cytosol] → ADP [cytosol] + 4 H+ [lysosome] + Pi [cytosol]
   Genes: ATP6V0A4

5498. MAR07799_EXP_5
   ATP [cytosol] + 3 H+ [cytosol] + H2O [cytosol] → ADP [cytosol] + 4 H+ [lysosome] + Pi [cytosol]
   Genes: TCIRG1

5499. MAR07799_EXP_6
   ATP [cytosol] + 3 H+ [cytosol] + H2O [cytosol] → ADP [cytosol] + 4 H+ [lysosome] + Pi [cytosol]
   Genes: ATP6V0B

5500. MAR07799_EXP_7
   ATP [cytosol] + 3 H+ [cytosol] + H2O [cytosol] → ADP [cytosol] + 4 H+ [lysosome] + Pi [cytosol]
   Genes: ATP6V0D2

5501. MAR07799_EXP_8
   ATP [cytosol] + 3 H+ [cytosol] + H2O [cytosol] → ADP [cytosol] + 4 H+ [lysosome] + Pi [cytosol]
   Genes: ATP6V0D1

5502. MAR07799_EXP_9
   ATP [cytosol] + 3 H+ [cytosol] + H2O [cytosol] → ADP [cytosol] + 4 H+ [lysosome] + Pi [cytosol]
   Genes: ATP6V0A2

5503. Diffusion of S-Adenosyl-L-Homocysteine
   SAH [mitochondria] ⇌ SAH [cytosol]

5504. Transport of Q10
   ubiquinone [extracellular] ⇌ ubiquinone [cytosol]

5505. MAR07855
   dITP [cytosol] ⇌ dITP [nucleus]

5506. MAR07877
   dIDP [cytosol] ⇌ dIDP [nucleus]

5507. MAR07896
   ethanolamine [cytosol] ⇌ ethanolamine [extracellular]

5508. MAR07899
   dITP [cytosol] ⇌ dITP [mitochondria]

5509. MAR07900
   dITP [cytosol] ⇌ dITP [extracellular]

5510. MAR07901
   hemoglobin [cytosol] ⇌ hemoglobin [extracellular]

5511. MAR07904
   Na+ [extracellular] + selenate [extracellular] → Na+ [cytosol] + selenate [cytosol]
   Genes: SLC13A1

5512. MAR07905
   ADP-ribose [cytosol] ⇌ ADP-ribose [extracellular]
   Genes: CD38

5513. MAR07906
   dihydroneopterin [cytosol] ⇌ dihydroneopterin [extracellular]

5514. MAR07907
   de-Fuc form of [extracellular] → de-Fuc form of [lysosome]

5515. MAR07914
   10-formyl-THF-glu(5) [mitochondria] → 10-formyl-THF-glu(5) [cytosol]

5516. MAR07915
   10-formyl-THF-glu(5) [cytosol] → 10-formyl-THF-glu(5) [lysosome]

5517. MAR07917
   10-formyl-THF-glu(6) [mitochondria] → 10-formyl-THF-glu(6) [cytosol]

5518. MAR07918
   10-formyl-THF-glu(6) [cytosol] → 10-formyl-THF-glu(6) [lysosome]

5519. MAR07923
   10-formyl-THF-glu(7) [mitochondria] → 10-formyl-THF-glu(7) [cytosol]

5520. MAR07924
   10-formyl-THF-glu(7) [cytosol] → 10-formyl-THF-glu(7) [lysosome]

5521. MAR07927
   10-formyl-THF [cytosol] ⇌ 10-formyl-THF [lysosome]

5522. MAR07929
   11-deoxycortisol [cytosol] ⇌ 11-deoxycortisol [endoplasmic reticulum]

5523. MAR07933
   11-deoxycorticosterone [cytosol] ⇌ 11-deoxycorticosterone [endoplasmic reticulum]

5524. MAR07947
   pregnenolone sulfate [cytosol] ⇌ pregnenolone sulfate [endoplasmic reticulum]

5525. MAR07949
   cholesterol-sulfate [cytosol] ⇌ cholesterol-sulfate [endoplasmic reticulum]

5526. MAR07953
   dehydroepiandrosterone [cytosol] ⇌ dehydroepiandrosterone [endoplasmic reticulum]

5527. MAR07956
   testosterone [cytosol] ⇌ testosterone [endoplasmic reticulum]

5528. MAR07960
   6beta-hydroxytestosterone [cytosol] ⇌ 6beta-hydroxytestosterone [endoplasmic reticulum]

5529. MAR07961
   6beta-hydroxytestosterone [cytosol] ⇌ 6beta-hydroxytestosterone [extracellular]

5530. MAR07963
   estrone-glucuronide [cytosol] ⇌ estrone-glucuronide [endoplasmic reticulum]

5531. MAR07964
   ATP [cytosol] + estrone-glucuronide [cytosol] + H2O [cytosol] → ADP [cytosol] + estrone-glucuronide [extracellular] + H+ [cytosol] + Pi [cytosol]
   Genes: ABCC3

5532. MAR07966
   androsterone-glucuronide [cytosol] ⇌ androsterone-glucuronide [endoplasmic reticulum]

5533. MAR07967
   androsterone-glucuronide [cytosol] + ATP [cytosol] + H2O [cytosol] → ADP [cytosol] + androsterone-glucuronide [extracellular] + H+ [cytosol] + Pi [cytosol]
   Genes: ABCC1

5534. MAR07969
   estradiol-17beta [cytosol] ⇌ estradiol-17beta [endoplasmic reticulum]

5535. MAR07975
   5alpha-dihydrotestosterone-sulfate [cytosol] ⇌ 5alpha-dihydrotestosterone-sulfate [extracellular]

5536. MAR07979
   testosterone sulfate [cytosol] ⇌ testosterone sulfate [extracellular]

5537. MAR07981
   etiocholan-3alpha-ol-17-one 3-glucuronide [cytosol] ⇌ etiocholan-3alpha-ol-17-one 3-glucuronide [endoplasmic reticulum]

5538. MAR07982
   ATP [cytosol] + etiocholan-3alpha-ol-17-one 3-glucuronide [cytosol] + H2O [cytosol] → ADP [cytosol] + etiocholan-3alpha-ol-17-one 3-glucuronide [extracellular] + H+ [cytosol] + Pi [cytosol]
   Genes: ABCC1

5539. MAR07983
   estriol [cytosol] ⇌ estriol [endoplasmic reticulum]

5540. MAR07985
   16-glucuronide-estriol [cytosol] ⇌ 16-glucuronide-estriol [endoplasmic reticulum]

5541. MAR07986
   16-glucuronide-estriol [cytosol] + ATP [cytosol] + H2O [cytosol] → 16-glucuronide-estriol [extracellular] + ADP [cytosol] + H+ [cytosol] + Pi [cytosol]
   Genes: ABCC1

5542. MAR07988
   5-alpha-dihydrotestosterone [cytosol] ⇌ 5-alpha-dihydrotestosterone [endoplasmic reticulum]

5543. MAR07989
   5alpha-dihydrotestosterone-glucuronide [cytosol] ⇌ 5alpha-dihydrotestosterone-glucuronide [endoplasmic reticulum]

5544. MAR07990
   5alpha-dihydrotestosterone-glucuronide [cytosol] + ATP [cytosol] + H2O [cytosol] → 5alpha-dihydrotestosterone-glucuronide [extracellular] + ADP [cytosol] + H+ [cytosol] + Pi [cytosol]
   Genes: ABCC1

5545. MAR07994
   vitamin D2 [cytosol] ⇌ vitamin D2 [extracellular]

5546. MAR07995
   vitamin D2 [cytosol] ⇌ vitamin D2 [mitochondria]

5547. MAR07997
   25-hydroxyvitamin D2 [cytosol] ⇌ 25-hydroxyvitamin D2 [extracellular]

5548. MAR07998
   25-hydroxyvitamin D2 [cytosol] ⇌ 25-hydroxyvitamin D2 [mitochondria]

5549. MAR08000
   (24R)-24,25-dihydroxycalciol [mitochondria] → (24R)-24,25-dihydroxycalciol [cytosol]

5550. MAR08007
   (24R)-24,25-dihydroxycalciol [cytosol] → (24R)-24,25-dihydroxycalciol [extracellular]

5551. MAR08001
   24R,25-dihyoxyvitamin D2 [mitochondria] → 24R,25-dihyoxyvitamin D2 [cytosol]

5552. MAR08002
   24R,25-dihyoxyvitamin D2 [cytosol] → 24R,25-dihyoxyvitamin D2 [extracellular]

5553. MAR08009
   calcidiol [cytosol] ⇌ calcidiol [mitochondria]

5554. MAR08010
   calcidiol [cytosol] ⇌ calcidiol [extracellular]

5555. MAR08020
   1-piperideine-6-carboxylate [cytosol] ⇌ 1-piperideine-6-carboxylate [peroxisome]

5556. MAR08023
   [protein]-L-lysine [cytosol] ⇌ [protein]-L-lysine [extracellular]

5557. Peptide (Lysine) Nuclear Transport via Diffusion, EC 3.1.4.17
   [protein]-L-lysine [extracellular] ⇌ [protein]-L-lysine [nucleus]

5558. MAR08024
   [protein]-L-lysine [cytosol] ⇌ [protein]-L-lysine [nucleus]

5559. MAR08028
   [protein]-N6,N6,N6-trimethyl-L-lysine [nucleus] → [protein]-N6,N6,N6-trimethyl-L-lysine [endoplasmic reticulum]

5560. MAR08030
   N6,N6,N6-trimethyl-L-lysine [endoplasmic reticulum] → N6,N6,N6-trimethyl-L-lysine [cytosol]

5561. Transport of N6, N6, N6-Trimethyl-L-Lysine, Diffusion
   N6,N6,N6-trimethyl-L-lysine [cytosol] ⇌ N6,N6,N6-trimethyl-L-lysine [extracellular]

5562. MAR08031
   debrisoquin [cytosol] ⇌ debrisoquin [extracellular]
   Genes: SLC22A2

5563. MAR08033
   4-hydroxy-debrisoquine [cytosol] ⇌ 4-hydroxy-debrisoquine [extracellular]

5564. MAR08035
   4-nitrocatechol [cytosol] ⇌ 4-nitrocatechol [extracellular]

5565. MAR08039
   coumarin [cytosol] ⇌ coumarin [extracellular]

5566. MAR08041
   umbelliferone [cytosol] ⇌ umbelliferone [extracellular]

5567. MAR08042
   antipyrine [cytosol] ⇌ antipyrine [extracellular]

5568. MAR08044
   edaravone [cytosol] ⇌ edaravone [extracellular]

5569. MAR08045
   omeprazole [cytosol] ⇌ omeprazole [extracellular]

5570. MAR08047
   5-hydroxy-omeprazole [cytosol] ⇌ 5-hydroxy-omeprazole [extracellular]

5571. MAR08048
   paclitaxel [cytosol] ⇌ paclitaxel [extracellular]

5572. MAR08050
   6-hydroxypaclitaxel [cytosol] ⇌ 6-hydroxypaclitaxel [extracellular]

5573. MAR08051
   tolbutamide [cytosol] ⇌ tolbutamide [extracellular]

5574. MAR08053
   4-hydroxy-tolbutamide [cytosol] ⇌ 4-hydroxy-tolbutamide [extracellular]

5575. MAR08054
   nifedipine [cytosol] ⇌ nifedipine [extracellular]

5576. MAR08056
   hydroxy-nifedipine [cytosol] ⇌ hydroxy-nifedipine [extracellular]

5577. MAR08057
   ebastine [cytosol] ⇌ ebastine [extracellular]

5578. MAR08058
   ebastine [cytosol] ⇌ ebastine [endoplasmic reticulum]

5579. MAR08060
   hydroxylated-ebastine [cytosol] ⇌ hydroxylated-ebastine [endoplasmic reticulum]

5580. MAR08061
   hydroxylated-ebastine [cytosol] ⇌ hydroxylated-ebastine [extracellular]

5581. MAR08070
   (S)-3-sulfolactate [mitochondria] → (S)-3-sulfolactate [cytosol]

5582. MAR08071
   (S)-3-sulfolactate [cytosol] → (S)-3-sulfolactate [extracellular]

5583. MAR08073
   deoxyribose [cytosol] ⇌ deoxyribose [extracellular]

5584. MAR08079
   2-methylcitrate [cytosol] ⇌ 2-methylcitrate [extracellular]

5585. MAR08080
   3,4-dihydroxyphenylethyleneglycol [cytosol] ⇌ 3,4-dihydroxyphenylethyleneglycol [extracellular]

5586. MAR08082
   cGMP [cytosol] ⇌ cGMP [nucleus]

5587. MAR08084
   cGMP [cytosol] ⇌ cGMP [Golgi apparatus]

5588. MAR08086
   cAMP [cytosol] ⇌ cAMP [Golgi apparatus]

5589. MAR08089
   L-3-amino-isobutanoate [mitochondria] → L-3-amino-isobutanoate [cytosol]
   Genes: ABAT

5590. MAR08090
   L-3-amino-isobutanoate [cytosol] → L-3-amino-isobutanoate [extracellular]

5591. 3-Amino-Isobutyrate Transport, Sodium Symport
   L-3-amino-isobutanoate [extracellular] + 2 Na+ [extracellular] → L-3-amino-isobutanoate [cytosol] + 2 Na+ [cytosol]

5592. 3-Amino-Isobutyrate Transport, Sodium Symport (reversible)
   L-3-amino-isobutanoate [cytosol] + 2 Na+ [cytosol] → L-3-amino-isobutanoate [extracellular] + 2 Na+ [extracellular]

5593. 3-Amino-Isobutyrate Transport, Proton Symport
   H+ [extracellular] + L-3-amino-isobutanoate [extracellular] → H+ [cytosol] + L-3-amino-isobutanoate [cytosol]

5594. 3-Amino-Isobutyrate Transport, Proton Symport (reversible)
   H+ [cytosol] + L-3-amino-isobutanoate [cytosol] → H+ [extracellular] + L-3-amino-isobutanoate [extracellular]

5595. MAR08095
   norepinephrine sulfate [cytosol] → norepinephrine sulfate [extracellular]

5596. MAR08101
   4-nitrophenyl-sulfate [cytosol] ⇌ 4-nitrophenyl-sulfate [extracellular]

5597. MAR08103
   4-pyridoxate [cytosol] + ATP [cytosol] + H2O [cytosol] → 4-pyridoxate [extracellular] + ADP [cytosol] + H+ [cytosol] + Pi [cytosol]

5598. MAR08104
   5-alpha-dihydrotestosterone [cytosol] ⇌ 5-alpha-dihydrotestosterone [extracellular]

5599. Transport of Dihydroxyacetone Phosphate into Cytosol
   DHAP [mitochondria] → DHAP [cytosol]

5600. MAR04393
   DHAP [cytosol] ⇌ DHAP [peroxisome]

5601. Transport of Dihydroxyacetone Phosphate
   DHAP [extracellular] ⇌ DHAP [cytosol]

5602. MAR08118
   pentaglutamyl-folate(DHF) [cytosol] → pentaglutamyl-folate(DHF) [lysosome]

5603. MAR08120
   pentaglutamyl-folate(THF) [mitochondria] → pentaglutamyl-folate(THF) [cytosol]

5604. MAR08119
   pentaglutamyl-folate(THF) [cytosol] → pentaglutamyl-folate(THF) [lysosome]

5605. MAR08122
   hexaglutamyl-folate(DHF) [mitochondria] → hexaglutamyl-folate(DHF) [cytosol]

5606. MAR08121
   hexaglutamyl-folate(DHF) [cytosol] → hexaglutamyl-folate(DHF) [lysosome]

5607. MAR08124
   hexaglutamyl-folate(THF) [mitochondria] → hexaglutamyl-folate(THF) [cytosol]

5608. MAR08123
   hexaglutamyl-folate(THF) [cytosol] → hexaglutamyl-folate(THF) [lysosome]

5609. MAR08126
   heptaglutamyl-folate(DHF) [mitochondria] → heptaglutamyl-folate(DHF) [cytosol]

5610. MAR08125
   heptaglutamyl-folate(DHF) [cytosol] → heptaglutamyl-folate(DHF) [lysosome]

5611. MAR08128
   heptaglutamyl-folate(THF) [mitochondria] → heptaglutamyl-folate(THF) [cytosol]

5612. MAR08127
   heptaglutamyl-folate(THF) [cytosol] → heptaglutamyl-folate(THF) [lysosome]

5613. MAR08131
   dihydrofolate [cytosol] ⇌ dihydrofolate [lysosome]

5614. MAR08153
   gal-glcnac-gal-globoside [cytosol] ⇌ gal-glcnac-gal-globoside [Golgi apparatus]

5615. MAR08154
   gal-glcnac-gal-globoside [cytosol] ⇌ gal-glcnac-gal-globoside [extracellular]

5616. MAR08157
   sialyl(1,3)-sialyl(2,6)-galactosylgloboside [cytosol] ⇌ sialyl(1,3)-sialyl(2,6)-galactosylgloboside [Golgi apparatus]

5617. MAR08158
   sialyl(1,3)-sialyl(2,6)-galactosylgloboside [cytosol] ⇌ sialyl(1,3)-sialyl(2,6)-galactosylgloboside [extracellular]

5618. MAR08160
   sialyl(2,3)-sialyl(2,6)-galactosylgloboside [cytosol] ⇌ sialyl(2,3)-sialyl(2,6)-galactosylgloboside [Golgi apparatus]

5619. MAR08161
   sialyl(2,3)-sialyl(2,6)-galactosylgloboside [cytosol] ⇌ sialyl(2,3)-sialyl(2,6)-galactosylgloboside [extracellular]

5620. MAR08163
   disialylgalactosylgloboside [cytosol] ⇌ disialylgalactosylgloboside [Golgi apparatus]

5621. MAR08164
   disialylgalactosylgloboside [cytosol] ⇌ disialylgalactosylgloboside [extracellular]

5622. MAR08195
   beta-GalNAc-globoside [cytosol] ⇌ beta-GalNAc-globoside [Golgi apparatus]

5623. MAR08196
   beta-GalNAc-globoside [cytosol] ⇌ beta-GalNAc-globoside [lysosome]

5624. MAR08199
   alpha-GalNAc-globoside [cytosol] ⇌ alpha-GalNAc-globoside [Golgi apparatus]

5625. MAR08200
   alpha-GalNAc-globoside [cytosol] ⇌ alpha-GalNAc-globoside [lysosome]

5626. MAR08203
   globoside [cytosol] ⇌ globoside [lysosome]

5627. MAR08205
   D-galactosyl-N-acylsphingosine [cytosol] ⇌ D-galactosyl-N-acylsphingosine [Golgi apparatus]

5628. MAR08207
   sulfatide galactocerebroside [cytosol] ⇌ sulfatide galactocerebroside [Golgi apparatus]

5629. MAR08208
   sulfatide galactocerebroside [cytosol] ⇌ sulfatide galactocerebroside [lysosome]

5630. MAR08213
   digalactosylceramidesulfate [cytosol] ⇌ digalactosylceramidesulfate [Golgi apparatus]

5631. MAR08214
   digalactosylceramidesulfate [cytosol] ⇌ digalactosylceramidesulfate [extracellular]

5632. MAR08215
   digalactosylceramide [cytosol] ⇌ digalactosylceramide [Golgi apparatus]

5633. MAR08216
   digalactosylceramide [cytosol] ⇌ digalactosylceramide [lysosome]

5634. MAR08222
   fucosyl-galactosylgloboside [cytosol] ⇌ fucosyl-galactosylgloboside [Golgi apparatus]

5635. MAR08223
   fucosyl-galactosylgloboside [cytosol] ⇌ fucosyl-galactosylgloboside [extracellular]

5636. MAR08225
   acetyl-CoA [cytosol] ⇌ acetyl-CoA [Golgi apparatus]
   Genes: SLC33A1

5637. MAR08229
   9-O-acetylated-GD3 [cytosol] ⇌ 9-O-acetylated-GD3 [extracellular]

5638. MAR08230
   9-O-acetylated-GD3 [cytosol] ⇌ 9-O-acetylated-GD3 [Golgi apparatus]

5639. MAR08231
   9-O-acetylated-GT3 [cytosol] ⇌ 9-O-acetylated-GT3 [extracellular]

5640. MAR08232
   9-O-acetylated-GT3 [cytosol] ⇌ 9-O-acetylated-GT3 [Golgi apparatus]

5641. MAR08234
   sphingosine-1-phosphate [cytosol] ⇌ sphingosine-1-phosphate [endoplasmic reticulum]

5642. MAR08236
   sphingosine [cytosol] ⇌ sphingosine [endoplasmic reticulum]

5643. MAR08239
   sphinganine-1-phosphate [cytosol] ⇌ sphinganine-1-phosphate [endoplasmic reticulum]

5644. MAR08240
   sphinganine-1-phosphate [cytosol] ⇌ sphinganine-1-phosphate [extracellular]

5645. MAR08241
   SM pool [cytosol] ⇌ SM pool [Golgi apparatus]

5646. Vesicle Transport of Sphingomyelin from Golgi to Extracellular
   SM pool [Golgi apparatus] → SM pool [extracellular]

5647. Endocytosis of Sphingomyelin
   ATP [lysosome] + H2O [lysosome] + SM pool [extracellular] → ADP [lysosome] + H+ [lysosome] + Pi [lysosome] + SM pool [lysosome]

5648. MAR08247
   sphingosylphosphorylcholine [cytosol] ⇌ sphingosylphosphorylcholine [extracellular]

5649. MAR08252
   galgalgalthcrm heparan sulfate [cytosol] ⇌ galgalgalthcrm heparan sulfate [Golgi apparatus]

5650. MAR08253
   galgalgalthcrm heparan sulfate [cytosol] ⇌ galgalgalthcrm heparan sulfate [extracellular]

5651. MAR08265
   fucacgalfucgalacglcgalgluside heparan sulfate [cytosol] ⇌ fucacgalfucgalacglcgalgluside heparan sulfate [Golgi apparatus]

5652. MAR08266
   fucacgalfucgalacglcgalgluside heparan sulfate [cytosol] ⇌ fucacgalfucgalacglcgalgluside heparan sulfate [extracellular]

5653. MAR08269
   fucgalfucgalacglcgalgluside heparan sulfate [cytosol] ⇌ fucgalfucgalacglcgalgluside heparan sulfate [Golgi apparatus]

5654. MAR08270
   fucgalfucgalacglcgalgluside heparan sulfate [cytosol] ⇌ fucgalfucgalacglcgalgluside heparan sulfate [extracellular]

5655. MAR08272
   glycolipid [cytosol] ⇌ glycolipid [Golgi apparatus]

5656. MAR08273
   glycolipid [cytosol] ⇌ glycolipid [extracellular]

5657. MAR08282
   galfuc12gal14acglcgalgluside heparan sulfate [cytosol] ⇌ galfuc12gal14acglcgalgluside heparan sulfate [Golgi apparatus]

5658. MAR08283
   galfuc12gal14acglcgalgluside heparan sulfate [cytosol] ⇌ galfuc12gal14acglcgalgluside heparan sulfate [extracellular]

5659. MAR08289
   type III A glycolipid [cytosol] ⇌ type III A glycolipid [Golgi apparatus]

5660. MAR08290
   type III A glycolipid [cytosol] ⇌ type III A glycolipid [extracellular]

5661. MAR08296
   type [cytosol] ⇌ type [Golgi apparatus]

5662. MAR08297
   type [cytosol] ⇌ type [extracellular]

5663. MAR08299
   galfucgalacglcgal14acglcgalgluside heparan sulfate [cytosol] ⇌ galfucgalacglcgal14acglcgalgluside heparan sulfate [Golgi apparatus]

5664. Blood Group Intracellular Transport, EC 3.2.1.23
   galfucgalacglcgal14acglcgalgluside heparan sulfate [Golgi apparatus] → G00083 [cytosol]

5665. Blood Group Intracellular Transport (reversible), EC 3.2.1.23
   G00083 [cytosol] → galfucgalacglcgal14acglcgalgluside heparan sulfate [Golgi apparatus]

5666. MAR09646
   G00083 [cytosol] ⇌ G00083 [extracellular]

5667. MAR08300
   galfucgalacglcgal14acglcgalgluside heparan sulfate [cytosol] ⇌ galfucgalacglcgal14acglcgalgluside heparan sulfate [extracellular]

5668. MAR08303
   galgalfucfucgalacglcgalacglcgal14acglcgalgluside heparan sulfate [cytosol] ⇌ galgalfucfucgalacglcgalacglcgal14acglcgalgluside heparan sulfate [Golgi apparatus]

5669. MAR08304
   galgalfucfucgalacglcgalacglcgal14acglcgalgluside heparan sulfate [cytosol] ⇌ galgalfucfucgalacglcgalacglcgal14acglcgalgluside heparan sulfate [extracellular]

5670. MAR08310
   fucfucfucgalacglc13galacglcgal14acglcgalgluside heparan sulfate [cytosol] ⇌ fucfucfucgalacglc13galacglcgal14acglcgalgluside heparan sulfate [Golgi apparatus]